One subsystem of 1262803.0 (lanl/friendlyNets), a genome-scale metabolic model of Clostridium sp. CAG:413: 7 reactions and 9 genes.
The model file names no subsystems; reactions are grouped by the subsystem or pathway that their identifiers have in BiGG, VMH, KEGG or MetaCyc, so a group may be only a fragment of its pathway.

1. (S)-methylmalonyl-CoA carboxy-lyase (propanoyl-CoA-forming), EC 4.1.1.41, 4.1.1.94, 7.2.4.3
   D-methylmalonyl-CoA + H+ → Propionyl-CoA + CO2  (cytosol)
   Genes: CDC11636.1

2. propanoyl-CoA:formate C-propanoyltransferase, EC 2.3.1.-, 2.3.1.54
   2-Oxobutyrate + CoA ⇌ Formate + Propionyl-CoA  (cytosol)
   Genes: CDC12379.1

3. glycerone-phosphate phosphate-lyase (methylglyoxal-forming), EC 4.2.3.3
   Glycerone-phosphate → 2-Oxopropanal + Phosphate  (cytosol)
   Genes: CDC10342.1

4. Propionyladenylate:CoA propionyltransferase, EC 6.2.1.1, 6.2.1.17
   Propionyladenylate + CoA → AMP + H+ + Propionyl-CoA  (cytosol)
   Genes: CDC09165.1 or CDC10392.1

5. Propane-1,2-diol:NAD+ oxidoreductase, EC 1.1.1.77
   1,2-Propanediol + NAD ⇌ L-Lactaldehyde + NADH + H+  (cytosol)
   Genes: CDC09733.1

6. Propane-1,3-diol:NAD+ 1-oxidoreductase, EC 1.1.1.1, 1.1.1.202
   Propanal + NADH + H+ ⇌ Optal + NAD  (cytosol)
   Genes: CDC10380.1 or CDC09436.1 or CDC09882.1

7. 2-oxobutanoate:ferredoxin 2-oxidoreductase (CoA-propanoylating), EC 1.2.7.1, 1.2.7.2
   CoA + 2-Oxobutyrate + 2 Oxidizedferredoxin → CO2 + H+ + Propionyl-CoA + 2 Reducedferredoxin  (cytosol)

Subsystem: Propanoate metabolism